Cardiolipin Biosynthesis CL(i-15:0/i-16:0/17:0/i-18:0) (PW545283)

Organism: Mus musculus
Category: Metabolic
Propagated by homology from PW465198

Summary:
Cardiolipin (CL) is an important component of the inner mitochondrial membrane where it constitutes about 20% of the total lipid composition. It is essential for the optimal function of numerous enzymes that are involved in mitochondrial energy metabolism (Wikipedia). Cardiolipin biosynthesis occurs mainly in the mitochondria, but there also exists an alternative synthesis route for CDP-diacylglycerol that takes place in the endoplasmic reticulum. This second route may supplement this pathway. All membrane-localized enzymes are coloured dark green in the image. First, dihydroxyacetone phosphate (or glycerone phosphate) from glycolysis is used by the cytosolic enzyme glycerol-3-phosphate dehydrogenase [NAD(+)] to synthesize sn-glycerol 3-phosphate. Second, the mitochondrial outer membrane enzyme glycerol-3-phosphate acyltransferase esterifies an acyl-group to the sn-1 position of sn-glycerol 3-phosphate to form 1-acyl-sn-glycerol 3-phosphate (lysophosphatidic acid or LPA). Third, the enzyme 1-acyl-sn-glycerol-3-phosphate acyltransferase converts LPA into phosphatidic acid (PA or 1,2-diacyl-sn-glycerol 3-phosphate) by esterifying an acyl-group to the sn-2 position of the glycerol backbone. PA is then transferred to the inner mitochondrial membrane to continue cardiolipin synthesis. Fourth, magnesium-dependent phosphatidate cytidylyltransferase catalyzes the conversion of PA into CDP-diacylglycerol. Fifth, CDP-diacylglycerol--glycerol-3-phosphate 3-phosphatidyltransferase synthesizes phosphatidylglycerophosphate (PGP). Sixth, phosphatidylglycerophosphatase and protein-tyrosine phosphatase dephosphorylates PGP to form phosphatidylglycerol (PG). Last, cardiolipin synthase catalyzes the synthesis of cardiolipin by transferring a phosphatidyl group from a second CDP-diacylglycerol to PG. It requires a divalent metal cation cofactor.

Reactions among these elements:
1. Dihydroxyacetone phosphate + NADH => Glycerol 3-phosphate + NAD; enzyme: Glycerol-3-phosphate dehydrogenase [NAD(+)], cytoplasmic (Gpd1)
2. Isopentadecanoyl-CoA + Glycerol 3-phosphate => Coenzyme A + LysoPA(i-15:0/0:0); enzyme: Glycerol-3-phosphate acyltransferase

Proteins:
Glycerol-3-phosphate dehydrogenase [NAD(+)], cytoplasmic (Gpd1, P13707); Glycerol-3-phosphate dehydrogenase [NAD(+)], cytoplasmic (Gpd1, Q5DTS5); 1-Acyl-sn-glycerol-3-phosphate acyltransferase epsilon (Agpat5, Q9D1E8); 1-acyl-sn-glycerol-3-phosphate acyltransferase epsilon (Agpat5, Q8CGN6); Phosphatidate cytidylyltransferase 2 (Cds2, Q99L43); Phosphatidate cytidylyltransferase 2 (Cds2, Q6NSU1); CDP-diacylglycerol--glycerol-3-phosphate 3-phosphatidyltransferase, mitochondrial (Pgs1, Q8BHF7); CDP-diacylglycerol--glycerol-3-phosphate 3-phosphatidyltransferase, mitochondrial (Pgs1, Q8R4R7); Phosphatidylglycerophosphatase and protein-tyrosine phosphatase 1 (Ptpmt1, Q66GT5); Phosphatidylglycerophosphatase and protein-tyrosine phosphatase 1 (Ptpmt1, Q9D622); Glycerol-3-phosphate acyltransferase; Cardiolipin synthase

Genes in the diagram:
Gpam, Crls1

Metabolites:
CDP-DG(i-15:0/i-16:0); Coenzyme A; Cytidine monophosphate; Cytidine triphosphate; Dihydroxyacetone phosphate; Glycerol 3-phosphate; Hydrogen Ion; Isohexadecanoyl-CoA; Isopentadecanoyl-CoA; LysoPA(i-15:0/0:0); NAD; NADH; PG(16:0/16:0); Phosphate; Pyrophosphate; Water